Organism: Bos taurus
Category: Metabolic
Propagated by homology from PW018576

Summary
A triglyceride (TG, triacylglycerol, TAG, or triacylglyceride) is an ester derived from glycerol and three fatty acids. Triglycerides are the main constituents of body fat in humans and other animals, as well as vegetable fat. They are also present in the blood to enable the bidirectional transference of adipose fat and blood glucose from the liver, and are a major component of human skin oils (Wikipedia). De novo biosynthesis of triglycerides is also known as the phosphatidic acid pathway, and it is mainly associated with the liver and adipose tissue. All membrane-localized enzymes are coloured dark green in the image. First, dihydroxyacetone phosphate (or glycerone phosphate) from glycolysis is used by the cytosolic enzyme glycerol-3-phosphate dehydrogenase [NAD(+)] to synthesize sn-glycerol 3-phosphate. Second, the mitochondrial outer membrane enzyme glycerol-3-phosphate acyltransferase esterifies an acyl-group to the sn-1 position of sn-glycerol 3-phosphate to form 1-acyl-sn-glycerol 3-phosphate (lysophosphatidic acid or LPA). The next three steps are localized to the endoplasmic reticulum membrane. The enzyme 1-acyl-sn-glycerol-3-phosphate acyltransferase converts LPA into phosphatidic acid (1,2-diacyl-sn-glycerol 3-phosphate) by esterifying an acyl-group to the sn-2 position of the glycerol backbone. Next, magnesium-dependent phosphatidate phosphatase catalyzes the conversion of phosphatidic acid into diacylglycerol. Last, the enzyme diacylglycerol O-acyltransferase synthesizes triacylglycerol from diacylglycerol and a fatty acyl-CoA.

Proteins
Glycerol-3-phosphate dehydrogenase [NAD(+)], cytoplasmic (GPD1, Q5EA88); Dihydroxyacetone phosphate acyltransferase (GNPAT, A4IF87); Lipin 1 (LPIN1, E1BPE8); Diacylglycerol O-acyltransferase 1 (DGAT1, Q8MK44); 1-acyl-sn-glycerol-3-phosphate acyltransferase alpha (AGPAT1, Q95JH2)

Metabolites
Coenzyme A; DG(16:0/20:0/0:0); Dihydroxyacetone phosphate; Eicosanoyl-CoA; Erucoyl-CoA; Glycerol 3-phosphate; Hydrogen Ion; LPA(16:0/0:0); NAD; NADH; PA(16:0/20:0); Palmityl-CoA; Phosphate; TG(16:0/20:0/22:1(13Z)); Water

Steps
1. NADH + Dihydroxyacetone phosphate + Hydrogen Ion => NAD + Glycerol 3-phosphate; enzyme: Glycerol-3-phosphate dehydrogenase [NAD(+)], cytoplasmic (GPD1)
2. Palmityl-CoA + Glycerol 3-phosphate => Coenzyme A + LPA(16:0/0:0); enzyme: Dihydroxyacetone phosphate acyltransferase (GNPAT)
3. Transport: LPA(16:0/0:0) [Mitochondrial Outer Membrane] => LPA(16:0/0:0) [Endoplasmic Reticulum Membrane]
4. Eicosanoyl-CoA + LPA(16:0/0:0) => Coenzyme A + PA(16:0/20:0); enzyme: 1-acyl-sn-glycerol-3-phosphate acyltransferase alpha (AGPAT1)
5. Water + PA(16:0/20:0) => DG(16:0/20:0/0:0) + Phosphate; enzyme: Lipin 1 (LPIN1)
6. DG(16:0/20:0/0:0) + Erucoyl-CoA => Coenzyme A + TG(16:0/20:0/22:1(13Z)); enzyme: Diacylglycerol O-acyltransferase 1 (DGAT1)

Linked pathways
Glycolysis via Dihydroxyacetone phosphate

References
PMID 8944226

Pathway: De Novo Triacylglycerol Biosynthesis TG(16:0/20:0/22:1(13Z)) (SMP0074078, PW075094)